Pathway: Nucleotide excision repair - Sulfitobacter sp. OXR-159
KEGG pathway sulq03420
Organism: Sulfitobacter sp. OXR-159 (Prokaryotes > Bacteria > Alphaproteobacteria > Sulfitobacter)
The steps and any description are KEGG's general ones. This genome's genes are matched to them by orthology.
Only part of this genome's gene assignments is listed here.
Class: Genetic Information Processing > Replication and repair

[Genes]
* uvrA (T8A63_10235): excinuclease ABC subunit UvrA [K03701]
* uvrB (T8A63_15780): excinuclease ABC subunit B [K03702]
